De Novo Triacylglycerol Biosynthesis TG(18:4(6Z,9Z,12Z,15Z)/18:2(9Z,12Z)/22:5(7Z,10Z,13Z,16Z,19Z)) (SMP0158009)

Organism: Bos taurus
Category: Metabolite Pathway / Metabolic
Propagated by homology from SMP0025846

Description
A triglyceride (TG, triacylglycerol, TAG, or triacylglyceride) is an ester derived from glycerol and three fatty acids. Triglycerides are the main constituents of body fat in humans and other animals, as well as vegetable fat. They are also present in the blood to enable the bidirectional transference of adipose fat and blood glucose from the liver, and are a major component of human skin oils. (Wikipedia) De novo biosynthesis of triglycerides is also known as the phosphatidic acid pathway, and it is mainly associated with the liver and adipose tissue. All membrane-localized enzymes are coloured dark green in the image. First, dihydroxyacetone phosphate (or glycerone phosphate) from glycolysis is used by the cytosolic enzyme glycerol-3-phosphate dehydrogenase [NAD(+)] to synthesize sn-glycerol 3-phosphate. Second, the mitochondrial outer membrane enzyme glycerol-3-phosphate acyltransferase esterifies an acyl-group to the sn-1 position of sn-glycerol 3-phosphate to form 1-acyl-sn-glycerol 3-phosphate (lysophosphatidic acid or LPA). The next three steps are localized to the endoplasmic reticulum membrane. The enzyme 1-acyl-sn-glycerol-3-phosphate acyltransferase converts LPA into phosphatidic acid (1,2-diacyl-sn-glycerol 3-phosphate) by esterifying an acyl-group to the sn-2 position of the glycerol backbone. Next, magnesium-dependent phosphatidate phosphatase catalyzes the conversion of phosphatidic acid into diacylglycerol. Last, the enzyme diacylglycerol O-acyltransferase synthesizes triacylglycerol from diacylglycerol and a fatty acyl-CoA.

Reactions among these elements
1. Dihydroxyacetone phosphate + NADH => Glycerol 3-phosphate + NAD; catalyst: Glycerol-3-phosphate dehydrogenase [NAD(+)], cytoplasmic (GPD1)
2. Stearidonoyl-CoA + Glycerol 3-phosphate => Coenzyme A + LysoPA(18:4(6Z,9Z,12Z,15Z)/0:0); catalyst: Glycerol-3-phosphate acyltransferase (GNPAT)
3. LysoPA(18:4(6Z,9Z,12Z,15Z)/0:0) + Linoleoyl-CoA => Coenzyme A + PA(18:4(6Z,9Z,12Z,15Z)/18:2(9Z,12Z)); catalyst: 1-Acyl-sn-glycerol-3-phosphate acyltransferase
4. PA(18:4(6Z,9Z,12Z,15Z)/18:2(9Z,12Z)) + Water => DG(18:4(6Z,9Z,12Z,15Z)/18:2(9Z,12Z)/0:0) + Phosphate; catalyst: Phosphatidate phosphatase
5. DG(18:4(6Z,9Z,12Z,15Z)/18:2(9Z,12Z)/0:0) + Clupanodonoyl-CoA => TG(18:4(6Z,9Z,12Z,15Z)/18:2(9Z,12Z)/22:5(7Z,10Z,13Z,16Z,19Z)) + Coenzyme A; catalyst: Diacylglycerol O-acyltransferase

Proteins
Glycerol-3-phosphate dehydrogenase [NAD(+)], cytoplasmic (GPD1, Q5EA88)

Metabolites
Clupanodonoyl-CoA; Coenzyme A; DG(18:4(6Z,9Z,12Z,15Z)/18:2(9Z,12Z)/0:0); Dihydroxyacetone phosphate; Glycerol 3-phosphate; Hydrogen Ion; Linoleoyl-CoA; LysoPA(18:4(6Z,9Z,12Z,15Z)/0:0); NAD; NADH; PA(18:4(6Z,9Z,12Z,15Z)/18:2(9Z,12Z)); Phosphate; Stearidonoyl-CoA; TG(18:4(6Z,9Z,12Z,15Z)/18:2(9Z,12Z)/22:5(7Z,10Z,13Z,16Z,19Z)); Water

References
PMID 16305752, PMID 16276094, PMID 11860120, PMID 19393038, PMID 11827942, PMID 12077321